One subsystem of AGORA2 Bacteroides vulgatus CL09T03C04, a genome-scale metabolic model of Bacteroides vulgatus CL09T03C04, version 2.01: 475 reactions and 109 genes.

- ATP + H2O -> ADP + H+ + phosphate in the cytosol. Demand for ATP, Cytosolic, no gene assigned.
- -> DNA replication in the cytosol. DNA replication, encoded by (WP_005852496.1 or HMPREF1058_RS04020) and unknown gene and HMPREF1058_RS11615 and (HMPREF1058_RS12100 or WP_004291456.1 or WP_005838811.1) and unknown gene and HMPREF1058_RS12720 and HMPREF1058_RS18240 and HMPREF1058_RS13645 and unknown genes and HMPREF1058_RS15350 and (HMPREF1058_RS09930 or WP_005840811.1 or HMPREF1058_RS08255 or HMPREF1058_RS18165 or WP_012055943.1) and HMPREF1058_RS00225 and HMPREF1058_RS13930 and HMPREF1058_RS03305 and HMPREF1058_RS12350 and HMPREF1058_RS03960 and HMPREF1058_RS03985 and unknown gene and (HMPREF1058_RS07230 or WP_005851334.1) and HMPREF1058_RS07580 and unknown genes.
- -> Protein biosynthesis in the cytosol. Protein biosynthesis, encoded by HMPREF1058_RS10565 and HMPREF1058_RS01670 and HMPREF1058_RS09260 and HMPREF1058_RS09450 and HMPREF1058_RS09365 and HMPREF1058_RS10925 and (HMPREF1058_RS04570 or HMPREF1058_RS14045) and HMPREF1058_RS07645 and HMPREF1058_RS09350 and unknown gene and HMPREF1058_RS00455 and HMPREF1058_RS07640 and HMPREF1058_RS11250 and HMPREF1058_RS09295 and HMPREF1058_RS09290 and HMPREF1058_RS02900 and HMPREF1058_RS12355 and HMPREF1058_RS09270 and HMPREF1058_RS00655 and HMPREF1058_RS09300 and HMPREF1058_RS09230 and HMPREF1058_RS09330 and HMPREF1058_RS09390 and unknown gene and HMPREF1058_RS11405 and HMPREF1058_RS09325 and HMPREF1058_RS09225 and HMPREF1058_RS02680 and HMPREF1058_RS16915 and HMPREF1058_RS09320 and HMPREF1058_RS05830 and HMPREF1058_RS09395 and HMPREF1058_RS12740 and HMPREF1058_RS09360 and unknown gene and HMPREF1058_RS05835 and unknown gene and HMPREF1058_RS09255 and HMPREF1058_RS00445 and unknown gene and HMPREF1058_RS00450 and HMPREF1058_RS09345 and HMPREF1058_RS09280 and HMPREF1058_RS10000 and HMPREF1058_RS07025 and HMPREF1058_RS09210 and HMPREF1058_RS07035 and unknown gene and HMPREF1058_RS00425 and HMPREF1058_RS09310 and HMPREF1058_RS09275 and HMPREF1058_RS07020 and HMPREF1058_RS09340 and HMPREF1058_RS09285 and unknown gene and HMPREF1058_RS17845 and unknown gene and (WP_005847888.1 or HMPREF1058_RS18210) and HMPREF1058_RS09385 and HMPREF1058_RS09335 and HMPREF1058_RS04110 and unknown gene and HMPREF1058_RS07635 and (HMPREF1058_RS00810 or HMPREF1058_RS00990) and HMPREF1058_RS04105 and HMPREF1058_RS09220 and HMPREF1058_RS09305 and HMPREF1058_RS07265 and HMPREF1058_RS15225 and HMPREF1058_RS09700 and HMPREF1058_RS09265 and HMPREF1058_RS05815 and HMPREF1058_RS09250 and HMPREF1058_RS09315 and (HMPREF1058_RS07730 or WP_005851165.1) and HMPREF1058_RS04390 and HMPREF1058_RS03515.
- -> RNA transcription in the cytosol. RNA transcription, encoded by HMPREF1058_RS03980 and (HMPREF1058_RS11390 or WP_005843974.1) and HMPREF1058_RS10765 and unknown gene and HMPREF1058_RS09215 and HMPREF1058_RS09380 and (WP_005843258.1 or HMPREF1058_RS17770) and (HMPREF1058_RS19165 or HMPREF1058_RS09375) and HMPREF1058_RS12190 and unknown gene and (HMPREF1058_RS00570 or WP_032947651.1) and unknown genes.
Boundary reactions, cytosol, leaves the system: 4-Hydroxy-benzyl alcohol; 5-deoxyribose; teichuronic acid (GlcA + GalNac, 45 repeating unit).
Boundary reactions, cytosol, both ways: 4,5-dihydroxy-2,3-pentanedione; Produced biomass; Peptidoglycan polymer (n-1 subunits).
Boundary reactions, extracellular space, both ways: (S)-propane-1,2-diol; 1-hydroxy S-ibuprofen; 1-hydroxy S-ibuprofen-glucuronide; 1-OH-midazolam-glucuronide; 1-OH-midazolam; meso-2,6-Diaminoheptanedioate; 2-hydroxy-atorvastatin-acid / ortho-hydroxy-atorvastatin acid; 2-hydroxy-atorvastatin-acyl-glucuronide; 2-hydroxy-atorvastatin-lactone / ortho-hydroxy-atorvastatin lactone; 2-hydroxy-atorvastatin-lactone-glucuronide; 2-hydroxy-S-ibuprofen; 2-hydroxy S-ibuprofen-glucuronide; 2-Oxobutanoate; 2-Hydroxycarbamazepine; 2-Hydroxy Carbamazepine Glucuronide; 2-Hydroxymetronidazole; 2-Hydroxymetronidazole Glucuronide; 3-hydroxy S-ibuprofen; 3-hydroxy S-ibuprofen-glucuronide; 3-methoxy-acetaminophen; 3-Hydroxycarbamazepine; 3-Hydroxy Carbamazepine Glucuronide; 3-Hydroxydesloratadine; 3-Hydroxydesloratadine Glucuronide; 3-Hydroxy N-Desethylamiodarone (3-Hydroxy_MDEA) (M8); 3-Hydroxy N-Desethylamiodarone Glucuronide (3-Hydroxy_MDEA_Glc) (M15); 3-Hydroxymorphinan; 3-Hydroxymorphinan O-Glucuronide; 4-Aminobutanoate; 4-Dehydroxytempol; 4-Dehydroxytempol 1-O-Glucuronide; 4-OH-midazolam-glucuronide; 4-Hydroxydiclofenac; 4-Hydroxydiclofenac Glucuronide; 4-Hydroxybenzyl Ketoprofen; 4-Hydroxybenzyl Ketoprofen Glucuronide; 4-Hydroxy Levamisole (M1); 4-Hydroxy Levamisole Glucuronide; 4-Hydroxymethamphetamine; 4-Hydroxymethamphetamine Glucuronide; 4-Hydroxypropanolol; 4-Hydroxypropranolol Glucuronide; 4-Hydroxytriazolam; 4-Hydroxy Triazolam Glucuronide; 4-Hydroxyvoriconazole; 4-Hydroxyvoriconazole Glucuronide; 4-OH-midazolam; 5-Hydroxy-Sulfapyridine; 5-Hydroxy-Sulfapyridine-O-Glucuronide; 5-hydroxy-fluvastatin; 5-hydroxy-fluvastatin-glucuronide; 6-beta-OH-gliclazide; 6-beta-OH-gliclazide-glucuronide; 6-hydroxy-fluvastatin; 6-hydroxy-fluvastatin-glucuronide; 7-Aminoclonazepam; 7-beta-OH-gliclazide; 7-beta-OH-gliclazide-glucuronide; 7-hydroxy-Efavirenz; 7-hydroxy-Efavirenz Glucuronide; 8,14-Dihydroxyefavirenz; 8,14-Dihydroxyefavirenz Glucuronide; 8-hydroxy-Efavirenz; 8-hydroxy-Efavirenz Glucuronide; chenodeoxycholate; N-Hydroxylated Phenacetin; N-Hydroxylated Phenacetin Glucuronide; R-6-Hydroxywarfarin; R-6-Hydroxywarfarin Glucuronate; R-7-Hydroxywarfarin; R-7-Hydroxy Warfarin Glucuronate; R-8-Hydroxywarfarin; R-8-Hydroxywarfarin Glucuronate; S-4-Hydroxywarfarin; S-4-Hydroxywarfarin Glucuronate; S-6-Hydroxywarfarin; S-6-Hydroxywarfarin Glucuronate; protein-linked serine or threonine residue (O-glycosylation site); T antigen (core 1); Tn antigen; Tyr-194 of apo-glycogenin protein (primer for glycogen synthesis); Acetate; Acetyl 4-Aminobenzoylglycine; Acetyl 4-Aminobenzoylglycine Glucuronide; N-acetyl-D-galactosamine; N-acetyl-D-glucosamine; acetaminophen/ paracetamol; Acetaminophen Glucuronide; Acetaminophen glucuronide; N-acetylneuraminate; Adenosine; Adenosylcobalamin; 4-Hydroxyalprazolam; 4-Hydroxyalprazolam Glucuronide; Alpha-Hydroxyalprazolam; Alpha-Hydroxyalprazolam Glucuronide; Desmethylalfentanil (AM14); Desmethylalfentanil Glucuronide (AM14 Glucuronide); AM1c (cyclosporine); AM1c-glucuronide (cyclosporine); N-(4-Hydroxyphenyl)Propanamide (AM5); N-(4-Hydroxyphenyl)Propanamide Glucuronide (AM5 Glucuronide); Desmethylnoralfentanil (AM6); Desmethylnoralfentanil Glucuronide (AM6 Glucuronide); Amiodarone; Carboxylamiodarone (M12); Carboxylamiodarone Glucuronide (M19); Amiodarone Glucuronide (M16); 4-Aminobenzoylglycine; 4-Aminobenzoylglycine Glucuronide; Oxidation Product Of M3 M6; Amantadine M6 Glucuronide; Amylopectin, 900 repeat units; amylose (n=300 repeat units, alpha-1,4-glc); 7-Amino Nitrozepam; L-arabinose; Arabinoxylan; Arabinotriose; Arsenobetaine; atorvastatin-acid; atorvastatin-acyl-glucuronide / G2; atorvastatin-ether-glucuronide -G1; atorvastatin-lactone; atorvastatin-lactone-ether-glucuronide / G3; (Bis-(P-Hydroxyphenyl)-Pyridyl-2-Methane; Bis-(P-Hydroxy-Phenyl)-Pyridyl-2-Methane Glucuronide; BILR 355; BILR M10; BILR M12; BILR M14; BILR M15; BILR M16; BILR M7; Brivudine; Bosentan; Bosentan Glucuronide; (E)-5-(2-Bromovinyl)Uracil; benzoate; Benzoic Acid Glucuronide; Benzamide; calcium(2+); S-carboxy ibuprofen; S-carboxy ibuprofen glucuronide; Cob(I)alamin; Cob(II)alamin; Carbamazepine; Carbamazepine Glucuronide; Cadmium; CD6168; CD6168 Glucuronide.
Boundary reactions, extracellular space, both ways: Chloramphenicol; Chloramphenicol 3-Glucuronide; Cholate; Chloride; Celecoxib; Carboxycelecoxib; Carboxycelecoxib Glucuronide; Celecoxib Glucuronide; Clopidogrel Carboxylic Acid; Clopidogrel Acyl-Beta-D-Glucuronide; Carbon dioxide; Co2+; Core 2; Core 3; Core 4; Core 5; Core 6; Core 7; Core 8; chromate; cerivastatin-M1; cerivastatin-M23; crotonobetaine; Cu2+; cerivastatin-M1-glucuronide; cerivastatin-M23-glucuronide; Clonazepam; Deaminated Amiodarone (M5); Deaminated Amiodarone Glucuronide (M14); Diclofenac; Diclofenac Acyl Glucuronide; deoxycholic acid; Di-N-Desethylamiodarone (DDEA); Di-N-Desethylamiodarone Glucuronide Conjugate (DDEA_Glc); Desmethylastemizole; Desmethylastemozole Glucuronide; Dextrin; Gemcitabine; 2,2-Difluorodeoxyuridine; glycochenodeoxycholate; Digoxin; Digoxin 16-Glucuronide; Deleobuvir; Deleobuvir Glucuronide; 5-O-Desmethyl Donepezil; 6-O-Desmethyldonepezil; Donepezil Metabolite M11; Donepezil Metabolite M12; Donepezil Metabolite M13; Donepezil Metabolite M14; Donepezil Metabolite M9; Etravarine Dihydroxylated (M4, M5, M6); Etravarine Dihydroxylated Glucuronide; Dihydroxyvoriconazole; Dihydroxyvoriconazole Glucuronide; disialyl-T antigen; Dextrorphan; Dextrorphan O-Glucuronide; Efavirenz; Efavirenz Glucuronide; Eltrombopag; Eltrombopag Glucuronide (M2); Eltrombopag M3 (Glucuronide Conjugate); Eltrombopag M4 (Glucuronide Conjugate); Estradiol c; 17beta-estradiol 3-glucosiduronic acid; Estriol c; 16-Glucuronide-estriol; Estrone cytosol; estrone 3-glucosiduronic acid; Ezetimibe; Ezetimibe Glucuronide; F1alpha; Fe2+; Fe3+; Formate; D-Fructose; Fumarate; fluvastatin; fluvstatin-glucuronide; des-isopropyl-dihydro-fluvastatin-tetranor; des-isopropyl-dihydro-fluvastatin-tetranor-glucuronide; D-Galactose; galactitol; D-Galacturonate; D-Glucosamine; gamma-butyrobetaine; glycocholate; glucuronide-conjugate of 3-methoxy-acetaminophen; D-glucose; D-glucuronate; Galantamine; Galantamine Glucuronide; L-glutamate; Glycine; glycine betaine; glycogen, structure 2 (glycogenin-1,6-{7[1,4-Glc], 4[1,4-Glc]}); glycogen, structure 4 (glycogenin-1,6-{2[1,4-Glc], [1,4-Glc]}); glycogen, structure 5 (glycogenin-2[1,4-Glc]); Gemfibrozil; Gemfibrozil 1-O-Beta-Glucuronide; Gemfibrozil M1 (4-Ring Hydroxylated Metabolite); Gemfibrozil M2 (Benzyl Alcohol Metabolite); Gemfibrozil M3 (Benzoic Acid Metabolite); M3 Glucuronide; M2 Glucuronide; M1 Glucuronide; GlcNAc-alpha-1,4-Core 1; GlcNAc-alpha-1,4-Core 2; glucuronide-thiomethyl-acetaminophen conjugate; Oxidized glutathione; proton; Hydrogen; Water; Hydrogen sulfide; Hg2+; Hesperetin; Hesperetin 3,7-Diglucuronide; Hesperetin 3-O-Glucuronide (Aglycone Of Hesperidin); Hesperetin 3-O-Sulfate; Hesperetin 3-O-Glucuronide 7-Sulfate; Hesperetin 7-O-Glucuronide (Aglycone Of Hesperidin); Hesperetin 7-O-Sulfate; Hesperetin 7-O-Glucuronide 3-Sulfate; ibuprofen-S; ibuprofen acyl glucuronide; Indomethacin; Indomethacin Glucuronide; Chicory inulin; Indinavir; Indanyl Glucuronide M1; Isobutyrate, 2-Methylpropanoate; Isocaproate; Isosorbide 5-Mononitrate; Isosorbide 5-Mononitrate 2-Beta-D-Glucuronide; Isovalerate, 3-Methylbutanoate; potassium; Kestose (2 fru, 1 glc inulin-type fructo-oligosaccharide); Kestopentaose (4 fru, 1 glc inulin-type fructo-oligosaccharide); Kestotetraose (3 fru, 1 glc inulin-type fructo-oligosaccharide); Ketoprofen (2-(3-Benzoylphenyl)Propionic Acid); Ketoprofen Glucuronide; D-lactate; L-lactate; Lactulose; Lactose; L-leucine; Losartan-E3174/ losartan-M6; Losartan; Losartan-N1-glucuronide.
Boundary reactions, extracellular space, both ways: Losartan-M4 (glucuronide derivative); Losartan-N2-glucuronide / Losartan-M7; Maltose; maltotriose; D-Mannose; mannotriose (beta-1,4); Midazolam; Midazolam Glucuronide; Midazolam-Glucuronide; Melibiose; D-Methionine; L-methionine; L-methionine-R-sulfoxide; L-Methionine Sulfoxide; magnesium; Misonidazole; Misonidazole Glucuronide; Mn2+; Menaquinone 7; Menaquinone 8; Morphine; Morphine 3-Glucuronide; Morphine 6-Glucuronide; Metronidazole; Metronidazole Beta-D-Glucuronide; Sodium; Nitrosochloramphenicol; Ammonium; Nisoldipine (M5); Nisoldipine (M5) Glucuronide; Norverapamil; Norverapamil Glucuronide; Nitrazepam, Benzalin, Neozepam; O2; O-Desmethylepigalantamine; O-Desmethylepigalantamine Glucuronide; O-Desmethylgalantamine; O-Desmethylgalantamine Glucuronide; Etravarine Monohydroxylated (M1, M2, M3); Etravarine Monohydroxylated Glucuronide (M7); P-Hydroxyphenobarbital; Phenobarbital O-Glucuronide; Ornithine; Lead; Protoheme; p-hydroxyphenylpropionic acid; 3-(3-Hydroxyphenyl)Propionate Glucuronide; Phenacetin Glucuronide; hydrogenphosphate; Propionate; Diphosphate; L-proline; Probenecid; Probenecid Acyl Beta-D-Glucuronide; Prontosil; Prontosil Glucuronide; Propranolol; Propranolol Glucuronide; Paroxetine Mi; Paroxetine Mii; Paroxetine Mii Glucuronide; Paroxetine Mi Glucuronide; Putrescine; pitavastatin; pitavastatin-glucuronide; pravastatin; pravastatin glucuronide; R406; Lactam N-Glucuronide Of R406; R529; Glucuronide R529; R788 (Fostamatinib); Raffinose; Regorafenib; regorafenib-N-ß-glucuronide; Repaglinide; Repaglinide Acyl-Beta-D-Glucuronide; L-Rhamnose; SKF 104557 (N-Despropyl Ropinirole); SKF 104557 Carbamyl Glucuronide; SKF 96990; SKF 96990 Glucuronide; Hydroxy Ropinirole; SKF 89124 Glucuronide; rosuvastatin; rosuvastatin-glucuronide; sialyl-T antigen; sialyl-Tn antigen; Sb-611855 (Intermediate Of M3); Sb_Y (Intermediate Of M4); SCH 488128; SCH 57871; SCH 57871 Glucuronide; L-serine; Nw 1689 (N-Dealkylated Safinamide); Nw 1689 Acyl Glucuronide; Sulfathiazole; Sulfathiazole Glucuronide; Siroheme; simvastatin-acyl-glucuronide; 2-Sulfamoylacetylphenol; 2-Sulfamoylacetylphenol Glucuronide; simvastatin dihydroxy acid form; SN-38; SN38 glucuronide; sulfate; Spermidine; Sulfinpyrazone; Sulfinpyrazone Glucuronide; Sulfinpyrazone Sulfone; Sulfinpyrazone Sulfone Glucuronide; Sorivudine; Sitagliptin; Sitagliptin M3 (Ether Glucuronide Conjugate Of A Hydroxylated Derivative); Sitagliptin M4 (N-Carbomyl Glucuronide Conjugate); Stachyose; Succinate; Sucrose; N-(2-Methyl-3-Chlorophenyl)-Anthranilic Acid; Taurine; taurocholate; taurochenodeoxycholate; Taurodeoxycholic acid; Troglitazone; Troglitazone Glucuronide; thiomethyl-sulphoxide-conjugate-acetaminophen; Tolfenamic Acid; Tolfenamic Acid 1A; Tolfenamic Acid 1B; Tolfenamic Acid 1X; Tolfenamic Acid 2; Tolfenamic Acid 2A; Tolfenamic Acid 3; Tolfenamic Acid 4; N-(2-Hydroxymethyl-3-Chlorophenyl)-Anthranilic Acid; N-(2-Hydroxymethyl-3-Chloro-4-Hydroxyphenyl)-Anthranilic Acid; N-(2-Formyl-3-Chlorophenyl) Anthranilic Acid; N-(2-Methyl-3- Chloro-4-Hydroxyphenyl)-Anthranilic Acid; Tolfenamic Acid M4A; N-(2-Methyl-3-Chloro-5-Hydroxyphenyl)-Anthranilic Acid; Tolfenamic Acid M5A; Tolfenamic Acid M5B; N-(2-Carboxy-3-Chlorophenyl)-Anthranilic Acid; N-(2-Methyl-3-Chloro-4-Metoxyphenyl)-Anthranilic Acid; Telmisartan; Telmisartan Glucuronide; thiomethyl-conjugate-acetaminophen; Tolcapone; Tolcapone N-Acetyl Amino Metabolite; Tolcapone N-Acetyl Amino Glucuronide.
Boundary reactions, extracellular space, both ways: Tolcapone Amine Derivative; Tolcapone Amine Glucuronide; Tolcapone 3-Beta-D-Glucuronide; Tempol 1-O-Glucuronide And 4-O-Glucoside; Tempol 4-O-Glucoside; Tempol 4-O-Glucuronide; Tempol Hydroxylamine; thiomethyl-sulphoxide-acetaminophen-glucuronide; thiosulfate(2-); L-valine; Xanthine; xanthosine; aldehydo-D-xylose; Xylooligosaccharide, xylotetraose; Zinc.

Genes: WP_005852496.1, HMPREF1058_RS04020, HMPREF1058_RS11615, HMPREF1058_RS12100, WP_004291456.1, WP_005838811.1, HMPREF1058_RS12720, HMPREF1058_RS18240, HMPREF1058_RS13645, HMPREF1058_RS15350, HMPREF1058_RS09930, WP_005840811.1, HMPREF1058_RS08255, HMPREF1058_RS18165, WP_012055943.1, HMPREF1058_RS00225, HMPREF1058_RS13930, HMPREF1058_RS03305, HMPREF1058_RS12350, HMPREF1058_RS03960, HMPREF1058_RS03985, HMPREF1058_RS07230, WP_005851334.1, HMPREF1058_RS07580, HMPREF1058_RS10565, HMPREF1058_RS01670, HMPREF1058_RS09260, HMPREF1058_RS09450, HMPREF1058_RS09365, HMPREF1058_RS10925, HMPREF1058_RS04570, HMPREF1058_RS14045, HMPREF1058_RS07645, HMPREF1058_RS09350, HMPREF1058_RS00455, HMPREF1058_RS07640, HMPREF1058_RS11250, HMPREF1058_RS09295, HMPREF1058_RS09290, HMPREF1058_RS02900, HMPREF1058_RS12355, HMPREF1058_RS09270, HMPREF1058_RS00655, HMPREF1058_RS09300, HMPREF1058_RS09230, HMPREF1058_RS09330, HMPREF1058_RS09390, HMPREF1058_RS11405, HMPREF1058_RS09325, HMPREF1058_RS09225, HMPREF1058_RS02680, HMPREF1058_RS16915, HMPREF1058_RS09320, HMPREF1058_RS05830, HMPREF1058_RS09395, HMPREF1058_RS12740, HMPREF1058_RS09360, HMPREF1058_RS05835, HMPREF1058_RS09255, HMPREF1058_RS00445, HMPREF1058_RS00450, HMPREF1058_RS09345, HMPREF1058_RS09280, HMPREF1058_RS10000, HMPREF1058_RS07025, HMPREF1058_RS09210, HMPREF1058_RS07035, HMPREF1058_RS00425, HMPREF1058_RS09310, HMPREF1058_RS09275, HMPREF1058_RS07020, HMPREF1058_RS09340, HMPREF1058_RS09285, HMPREF1058_RS17845, WP_005847888.1, HMPREF1058_RS18210, HMPREF1058_RS09385, HMPREF1058_RS09335, HMPREF1058_RS04110, HMPREF1058_RS07635, HMPREF1058_RS00810, HMPREF1058_RS00990, HMPREF1058_RS04105, HMPREF1058_RS09220, HMPREF1058_RS09305, HMPREF1058_RS07265, HMPREF1058_RS15225, HMPREF1058_RS09700, HMPREF1058_RS09265, HMPREF1058_RS05815, HMPREF1058_RS09250, HMPREF1058_RS09315, HMPREF1058_RS07730, WP_005851165.1, HMPREF1058_RS04390, HMPREF1058_RS03515, HMPREF1058_RS03980, HMPREF1058_RS11390, WP_005843974.1, HMPREF1058_RS10765, HMPREF1058_RS09215, HMPREF1058_RS09380, WP_005843258.1, HMPREF1058_RS17770, HMPREF1058_RS19165, HMPREF1058_RS09375, HMPREF1058_RS12190, HMPREF1058_RS00570, WP_032947651.1

Subsystem: Exchange/demand reaction